lipoprotein posttranslational modification in an organism or community that the file does not name
Subsystem of output_orthofinder_from_HS (PaulineGHG/aucomana), a genome-scale metabolic model of an organism or community that the file does not name. It holds 3 reactions and 3 genes.

1. prolipoprotein diacylglyceryl transferase (RXN0-20)
   an L-1-phosphatidyl-sn-glycerol + a [prolipoprotein]-L-cysteine => sn-glycerol 1-phosphate + H+ + a [prolipoprotein]-S-1,2-diacyl-sn-glyceryl-L-cysteine  (cytosol)
   Genes: SF2838

2. signal peptidase II (RXN-17362)
   a [prolipoprotein]-S-1,2-diacyl-sn-glyceryl-L-cysteine + H2O => a lipoprotein signal peptide + an (S-diacyl-sn-glyceryl)-L-cysteinyl-[apolipoprotein]  (cytosol)
   Genes: SF0023

3. apolipoprotein N-acyltransferase (RXN-17363)
   an (S-diacyl-sn-glyceryl)-L-cysteinyl-[apolipoprotein] + a phosphoglyceride => an N-acyl-(S-diacyl-sn-glyceryl)-L-cysteinyl-[lipoprotein] + a 1-lyso-phospholipid + H+  (cytosol)
   Genes: SF0625